Path2Models BMID000000140349: Biosynthesis of unsaturated fatty acids
Organism: Neisseria meningitidis (strain alpha14)
7 reactions and 9 genes.
The model assigns no subsystems; reactions are grouped by the KEGG pathway of their KEGG reaction, so a group may be only a fragment of its pathway. Arrows are two-way because the pipeline did not curate directions.

1. R07765, EC 1.3.1.93
   H(+) + NADH(2-) + (2E)-Octadecenoyl-[acp] <-> Octadecanoyl-[acyl-carrier protein] + NAD(+)  (intracellular)
   Genes: NMO_1705

2. R07764, EC 4.2.1.134
   H2O + (2E)-Octadecenoyl-[acp] <-> 3-Hydroxyoctadecanoyl-[acp]  (intracellular)
   Genes: NMO_1859

3. R07763, EC 1.1.1.100
   H(+) + 3-Oxostearoyl-[acp] + NADPH <-> 3-Hydroxyoctadecanoyl-[acp] + NADP(+)  (intracellular)
   Genes: NMO_0250

4. R07759, EC 1.1.1.-, 1.1.1.211, 1.1.1.330
   H(+) + 3-oxooctadecanoyl-CoA(4-) + NADPH <-> 3-hydroxyoctadecanoyl-CoA(4-) + NADP(+)  (intracellular)
   Genes: NMO_0250

5. R07762, EC 2.3.1.179, 2.3.1.199, 2.3.1.41
   CO(2) + 3-Oxostearoyl-[acp] + holo-[acyl-carrier protein] <-> carboxyacetyl-[acyl-carrier protein] + palmitoyl-[acyl-carrier protein]  (intracellular)
   Genes: NMO_1817

6. Palmitoyl-CoA hydrolase, EC 3.1.2.2, 3.1.2.22
   H2O + palmitoyl-CoA <-> H(+) + palmitate + CoA  (intracellular)
   Genes: NMO_0820 or NMO_1117 or NMO_1365 or MetaCyc_GJMX_824_MONOMER or MetaCyc_GJMX_825_MONOMER

7. Stearoyl-CoA hydrolase, EC 3.1.2.2, 3.1.2.20
   H2O + stearoyl-CoA(4-) <-> H(+) + CoA + stearate  (intracellular)

Genes: NMO_1705, NMO_1859, NMO_1817, NMO_0250, NMO_0820, NMO_1117, NMO_1365, MetaCyc_GJMX_824_MONOMER, MetaCyc_GJMX_825_MONOMER